# Secondary Metabolites: Threonine Biosynthesis from Aspartate (SMP0443215)

Organism: Escherichia coli (strain SMS-3-5 / SECEC)
Category: Metabolite Pathway / Metabolic
Propagated by homology from SMP0000992

## Summary
The biosynthesis of threonine starts with L-aspartic acid being phosphorylated by an ATP driven Aspartate kinase resulting in an a release of an ADP and an L-aspartyl-4-phosphate. This compound interacts with a hydrogen ion through an NADPH driven aspartate semialdehyde dehydrogenase resulting in the release of a phosphate, an NADP and a L-aspartate-semialdehyde.The latter compound interacts with a hydrogen ion through a NADPH driven aspartate kinase / homoserine dehydrogenase resulting in the release of an NADP and a L-homoserine. L-homoserine is phosphorylated through an ATP driven homoserine kinase resulting in the release of an ADP, a hydrogen ion and a O-phosphohomoserine. The latter compound then interacts with a water molecule threonine synthase resulting in the release of a phosphate and an L-threonine.